One subsystem of 793 (emmaatlls/git_repository_emma), a genome-scale metabolic model of an organism or community that the file does not name: 7 reactions and 3 genes.
The model file names no subsystems; reactions are grouped by the subsystem or pathway that their identifiers have in BiGG, VMH, KEGG or MetaCyc, so a group may be only a fragment of its pathway.

reaction | equation | compartment | EC | gene rule | PMID
3R-3-Hydroxybutanoyl-acyl-carrier-protein hydro-lyase | R-3-Hydroxybutanoyl-acyl-carrier protein ⇌ But-2-enoyl-[acyl-carrier protein] + H2O | cytosol | - | - | -
3R-3-Hydroxybutanoyl-acyl-carrier protein NADP oxidoreductase | NADP+ + R-3-Hydroxybutanoyl-acyl-carrier protein ⇌ Acetoacetyl-ACP + H+ + NADPH | cytosol | - | COIDJP_04921 | -
Glycerophosphodiester phosphodiesterase (Glycerophosphocholine) | Sn-Glycero-3-phosphocholine + H2O → Choline + Glycerol 3-phosphate + H+ | extracellular space | - | COIDJP_00307 | -
Glycerophosphodiester phosphodiesterase (Glycerophosphoethanolamine) | Glycerophosphoglycerol + H2O → Glycerol 3-phosphate + Glycerol + H+ | extracellular space | - | COIDJP_00307 | -
Glycerophosphodiester phosphodiesterase (Glycerophosphoserine) | Glycerophosphoserine + H2O → Glycerol 3-phosphate + H+ + L-Serine | extracellular space | - | COIDJP_00307 | -
Glycerophosphodiester phosphodiesterase (Glycerophosphoglycerol) | Glycerophosphoglycerol [extracellular space] + H2O [cytosol] → Glycerol 3-phosphate [cytosol] + Glycerol [cytosol] + H+ [cytosol] | several | - | COIDJP_00307 | -
NAD diphosphatase, peroxisomal | H2O + NAD+ ⇌ AMP + NMN + 2 H+ | cytosol | - | COIDJP_05759 | -

Subsystem: Lipid Metabolism